One subsystem of miCZ_H (jdtibochab/sensitivityAnalysis), a genome-scale metabolic model of an organism or community that the file does not name: 359 reactions and 36 genes (part 3 of 6).

98. phosphatidate phosphatase (18:1(11Z)/16:0), EC 3.1.3.4
   H2O + 1-(11Z)-octadecenoyl,2-hexadecanoyl-sn-glycerol 3-phosphate -> 1,2-Diacyl-sn-glycerol (1-(11Z)-octadecenoyl,2-hexadecanoyl, 18:1(11Z)/16:0) + Phosphate  (chloroplast)
   Genes: (maker_Scaffold_1521-augustus-gene-0.24) or (maker_Scaffold_1571-augustus-gene-0.57)
   Note: No references. Homology model indicates that this reaction takes place in the cytoplasm and chloroplast. Gene match with C. variabilis. Reaction from C. reinhardtii.

99. diacylglycerol kinase (18:1(11Z)/16:0), EC 2.7.1.107
   1,2-Diacyl-sn-glycerol (1-(11Z)-octadecenoyl,2-hexadecanoyl, 18:1(11Z)/16:0) + ATP -> ADP + H+ + 1-(11Z)-octadecenoyl,2-hexadecanoyl-sn-glycerol 3-phosphate  (chloroplast)
   Genes: (maker_Scaffold_1614-snap-gene-0.26) or (maker_Scaffold_1527-augustus-gene-0.24)
   Note: No references. Homology model indicates that this reaction takes place in the cytoplasm and chloroplast. Gene match with C. variabilis. Reaction from C. reinhardtii.

100. sulfolipid synthase (18:1(11Z)/16:0), EC 2.4.1.-
   1,2-Diacyl-sn-glycerol (1-(11Z)-octadecenoyl,2-hexadecanoyl, 18:1(11Z)/16:0) + UDP-6-sulfoquinovose -> H+ + Sulfoquinovosyldiacylglycerol (1-(11Z)-octadecenoyl,2-hexadecanoyl, 18:1(11Z)/16:0) + UDP  (chloroplast)
   Genes: maker_Scaffold_474-snap-gene-0.114
   Note: Nichols presents the lipid profile of Chlorella vulgaris, and this reaction must be present to achieve the lipid profile. Homology model and subcellular prediction methods indicate that this reaction takes place in the chloroplast. Gene match with C. variabilis Reaction from C. reinhardtii.

101. 1-octadec-11-enoyl-sn-glycerol 3-phosphate O-acyltransferase ((9Z)-C18:1) (ACP substrate), EC 2.3.1.51
   1-octadec-11-enoyl-sn-glycerol 3-phosphate + cis-octadec-9-enoyl-[acyl-carrier protein] ((9Z)-n-C18:1) -> acyl carrier protein + 1-(11Z)-octadecenoyl,2-(9Z)-octadecenoyl-sn-glycerol 3-phosphate  (chloroplast)
   Genes: maker_Scaffold_1801-augustus-gene-0.22 and maker_Scaffold_3256-snap-gene-0.9
   Note: No references. Subcellular prediction methods and homology model indicate that this reaction takes place in the cytoplasm and chloroplast. Gene match with C. variabilis. Reaction from C. reinhardtii.

102. phosphatidate phosphatase (18:1(11Z)/18:1(9Z)), chloroplast, EC 3.1.3.4
   H2O + 1-(11Z)-octadecenoyl,2-(9Z)-octadecenoyl-sn-glycerol 3-phosphate -> 1,2-Diacyl-sn-glycerol (1-(11Z)-octadecenoyl,2-(9Z)-octadecenoyl, 18:1(11Z)/18:1(9Z)) + Phosphate  (chloroplast)
   Genes: (maker_Scaffold_1521-augustus-gene-0.24) or (maker_Scaffold_1571-augustus-gene-0.57)
   Note: No references. Homology model indicates that this reaction takes place in the cytoplasm and chloroplast. Gene match with C. variabilis. Reaction from C. reinhardtii.

103. diacylglycerol kinase (18:1(11Z)/18:1(9Z)), chloroplast, EC 2.7.1.107
   1,2-Diacyl-sn-glycerol (1-(11Z)-octadecenoyl,2-(9Z)-octadecenoyl, 18:1(11Z)/18:1(9Z)) + ATP -> ADP + H+ + 1-(11Z)-octadecenoyl,2-(9Z)-octadecenoyl-sn-glycerol 3-phosphate  (chloroplast)
   Genes: (maker_Scaffold_1614-snap-gene-0.26) or (maker_Scaffold_1527-augustus-gene-0.24)
   Note: No references. Homology model indicates that this reaction takes place in the cytoplasm and chloroplast. Gene match with C. variabilis. Reaction from C. reinhardtii.

104. glyceraldehyde oxidoreductase (NAD), EC 1.2.1.3
   (R)-Glycerate + 2 H+ + NADH <-> D-Glyceraldehyde + H2O + NAD+  (cytoplasm)
   Genes: (genemark_Scaffold_1312-abinit-gene-0.9) or (maker_Scaffold_609-augustus-gene-0.65)
   Note: No references. Homology model and subcellular prediction methods indicate that this reaction takes place in the cytoplasm. Gene match with C. variabilis. Reaction from C. reinhardtii.

105. alcohol dehydrogenase (glycerol, NAD), EC 1.1.1.2
   D-Glyceraldehyde + H+ + NADH <-> Glycerol + NAD+  (cytoplasm)
   Genes: (genemark_Scaffold_52-abinit-gene-0.26) or (maker_Scaffold_169-snap-gene-0.75) or (maker_Scaffold_532-augustus-gene-0.59)
   Note: No references. Homology model and subcellular prediction methods indicate that this reaction takes place in the cytoplasm. Gene match with C. variabilis. Reaction from C. reinhardtii.

106. alcohol dehydrogenase (glycerol, NADP), EC 1.1.1.2
   D-Glyceraldehyde + H+ + NADPH <-> Glycerol + NADP+  (cytoplasm)
   Genes: (genemark_Scaffold_52-abinit-gene-0.26) or (maker_Scaffold_169-snap-gene-0.75) or (maker_Scaffold_532-augustus-gene-0.59)
   Note: No references. Homology model and subcellular prediction methods indicate that this reaction takes place in the cytoplasm. Gene match with C. variabilis. Reaction from C. reinhardtii.

107. glycerol kinase, EC 2.7.1.30
   ATP + Glycerol -> ADP + Glycerol 3-phosphate + H+  (cytoplasm)
   Genes: maker_Scaffold_65-augustus-gene-0.293
   Note: No references. Homology model and subcellular prediction methods indicate that this reaction takes place in the cytoplasm. Gene match with C. variabilis. Reaction from C. reinhardtii.

108. glycerol-3-phosphate: acyl-coa acyltransferase (16:0), EC 2.3.1.15
   Glycerol 3-phosphate + Palmitoyl-CoA (n-C16:0CoA) -> 1-hexadecanoyl-sn-glycerol 3-phosphate + CoA  (cytoplasm)
   Genes: maker_Scaffold_1801-augustus-gene-0.22
   Note: Nichols presents the lipid profile of Chlorella vulgaris, and this reaction must be present to achieve the lipid profile. Homology model and subcellular prediction methods indicate that this reaction takes place in the chloroplast. Reactions also placed in cytoplasm based on homology model Gene match with C. variabilis. Reaction from C. reinhardtii.

109. 1-hexadecanoyl-sn-glycerol 3-phosphate O-acyltransferase ((11Z)-C18:1) (CoA substrate), EC 2.3.1.51
   1-hexadecanoyl-sn-glycerol 3-phosphate + (11Z)-octadecenoyl-coa -> CoA + 1-hexadecanoyl,2-(11Z)-octadecenoyl-sn-glycerol 3-phosphate  (cytoplasm)
   Genes: maker_Scaffold_3256-snap-gene-0.9
   Note: No references. Subcellular prediction methods and homology model indicate that this reaction takes place in the cytoplasm and chloroplast. Gene match with C. variabilis. Reaction from C. reinhardtii.

110. phosphatidate phosphatase (16:0/18:1(11Z)), EC 3.1.3.4
   H2O + 1-hexadecanoyl,2-(11Z)-octadecenoyl-sn-glycerol 3-phosphate -> 1,2-Diacyl-sn-glycerol (1-hexadecanoyl,2-(11Z)-octadecenoyl, 16:0/18:1(11Z)) + Phosphate  (cytoplasm)
   Genes: (maker_Scaffold_1521-augustus-gene-0.24) or (maker_Scaffold_1571-augustus-gene-0.57)
   Note: No references. Homology model indicates that this reaction takes place in the cytoplasm and chloroplast. Gene match with C. variabilis. Reaction from C. reinhardtii.

111. acyl-CoA: diacylglycerol acyltransferase (16:0), EC 2.3.1.20
   1,2-Diacyl-sn-glycerol (1-hexadecanoyl,2-(11Z)-octadecenoyl, 16:0/18:1(11Z)) + Palmitoyl-CoA (n-C16:0CoA) -> CoA + Triacylglycerol (16:0/18:1(11Z)/16:0)  (cytoplasm)
   Genes: genemark_Scaffold_211-abinit-gene-0.14

112. triacylglycerol acylhydrolase (16:0/18:1(11Z)/16:0), EC 3.1.1.3
   H2O + Triacylglycerol (16:0/18:1(11Z)/16:0) -> 1,2-Diacyl-sn-glycerol (1-hexadecanoyl,2-(11Z)-octadecenoyl, 16:0/18:1(11Z)) + H+ + Hexadecanoate (n-C16:0)  (cytoplasm)
   Genes: (maker_Scaffold_256-augustus-gene-0.43) or (maker_Scaffold_327-snap-gene-0.105)
   Note: No references. Homology model and subcellular prediction methods indicate that this reaction takes place in the cytoplasm. Gene matches with C. variabilis and C. reinhardtii. Reaction from C. reinhardtii.

113. acyl-CoA: diacylglycerol acyltransferase (18:0), EC 2.3.1.20
   1,2-Diacyl-sn-glycerol (1-hexadecanoyl,2-(11Z)-octadecenoyl, 16:0/18:1(11Z)) + octadecanoyl-coa -> CoA + Triacylglycerol (16:0/18:1(11Z)/18:0)  (cytoplasm)
   Genes: genemark_Scaffold_211-abinit-gene-0.14

114. triacylglycerol acylhydrolase (16:0/18:1(11Z)/18:0), EC 3.1.1.3
   H2O + Triacylglycerol (16:0/18:1(11Z)/18:0) -> 1,2-Diacyl-sn-glycerol (1-hexadecanoyl,2-(11Z)-octadecenoyl, 16:0/18:1(11Z)) + H+ + octadecanoate (n-C18:0)  (cytoplasm)
   Genes: (maker_Scaffold_256-augustus-gene-0.43) or (maker_Scaffold_327-snap-gene-0.105)
   Note: No references. Homology model and subcellular prediction methods indicate that this reaction takes place in the cytoplasm. Gene matches with C. variabilis and C. reinhardtii. Reaction from C. reinhardtii.

115. acyl-CoA: diacylglycerol acyltransferase (18:1(11Z)), EC 2.3.1.20
   1,2-Diacyl-sn-glycerol (1-hexadecanoyl,2-(11Z)-octadecenoyl, 16:0/18:1(11Z)) + (11Z)-octadecenoyl-coa -> CoA + Triacylglycerol (16:0/18:1(11Z)/18:1(11Z))  (cytoplasm)
   Genes: genemark_Scaffold_211-abinit-gene-0.14

116. triacylglycerol acylhydrolase (16:0/18:1(11Z)/18:1(11Z)), EC 3.1.1.3
   H2O + Triacylglycerol (16:0/18:1(11Z)/18:1(11Z)) -> 1,2-Diacyl-sn-glycerol (1-hexadecanoyl,2-(11Z)-octadecenoyl, 16:0/18:1(11Z)) + H+ + octadecenoate (18:1(11Z))  (cytoplasm)
   Genes: (maker_Scaffold_256-augustus-gene-0.43) or (maker_Scaffold_327-snap-gene-0.105)
   Note: No references. Homology model and subcellular prediction methods indicate that this reaction takes place in the cytoplasm. Gene matches with C. variabilis and C. reinhardtii. Reaction from C. reinhardtii.

117. acyl-CoA: diacylglycerol acyltransferase (18:1(9Z)), EC 2.3.1.20
   1,2-Diacyl-sn-glycerol (1-hexadecanoyl,2-(11Z)-octadecenoyl, 16:0/18:1(11Z)) + (9Z)-octadecenoyl-coa -> CoA + Triacylglycerol (16:0/18:1(11Z)/18:1(9Z))  (cytoplasm)
   Genes: genemark_Scaffold_211-abinit-gene-0.14
   Note: No references. Homology model indicates that this reaction takes place in the cytoplasm. Gene match with C. variabilis. Reaction from C. reinhardtii.

118. triacylglycerol acylhydrolase (16:0/18:1(11Z)/18:1(9Z)), EC 3.1.1.3
   H2O + Triacylglycerol (16:0/18:1(11Z)/18:1(9Z)) -> 1,2-Diacyl-sn-glycerol (1-hexadecanoyl,2-(11Z)-octadecenoyl, 16:0/18:1(11Z)) + H+ + octadecenoate (18:1(9Z))  (cytoplasm)
   Genes: (maker_Scaffold_256-augustus-gene-0.43) or (maker_Scaffold_327-snap-gene-0.105)
   Note: No references. Homology model and subcellular prediction methods indicate that this reaction takes place in the cytoplasm. Gene matches with C. variabilis and C. reinhardtii. Reaction from C. reinhardtii.

119. acyl-CoA: diacylglycerol acyltransferase (18:3(5Z,9Z,12Z)), EC 2.3.1.20
   1,2-Diacyl-sn-glycerol (1-hexadecanoyl,2-(11Z)-octadecenoyl, 16:0/18:1(11Z)) + pinolenyl-coa -> CoA + Triacylglycerol (16:0/18:1(11Z)/18:3(5Z,9Z,12Z))  (cytoplasm)
   Genes: genemark_Scaffold_211-abinit-gene-0.14

120. triacylglycerol acylhydrolase (16:0/18:1(11Z)/18:3(5Z,9Z,12Z)), EC 3.1.1.3
   H2O + Triacylglycerol (16:0/18:1(11Z)/18:3(5Z,9Z,12Z)) -> 1,2-Diacyl-sn-glycerol (1-hexadecanoyl,2-(11Z)-octadecenoyl, 16:0/18:1(11Z)) + H+ + pinolenic acid (18:3(5Z,9Z,12Z))  (cytoplasm)
   Genes: (maker_Scaffold_256-augustus-gene-0.43) or (maker_Scaffold_327-snap-gene-0.105)
   Note: No references. Homology model and subcellular prediction methods indicate that this reaction takes place in the cytoplasm. Gene matches with C. variabilis and C. reinhardtii. Reaction from C. reinhardtii.

121. acyl-CoA: diacylglycerol acyltransferase (18:4(5Z,9Z,12Z,15Z)), EC 2.3.1.20
   1,2-Diacyl-sn-glycerol (1-hexadecanoyl,2-(11Z)-octadecenoyl, 16:0/18:1(11Z)) + coniferonyl-coa -> CoA + Triacylglycerol (16:0/18:1(11Z)/18:4(5Z,9Z,12Z,15Z))  (cytoplasm)
   Genes: genemark_Scaffold_211-abinit-gene-0.14

122. triacylglycerol acylhydrolase (16:0/18:1(11Z)/18:4(5Z,9Z,12Z,15Z)), EC 3.1.1.3
   H2O + Triacylglycerol (16:0/18:1(11Z)/18:4(5Z,9Z,12Z,15Z)) -> 1,2-Diacyl-sn-glycerol (1-hexadecanoyl,2-(11Z)-octadecenoyl, 16:0/18:1(11Z)) + coniferonic acid (18:4(5Z,9Z,12Z,15Z))  (cytoplasm)
   Genes: (maker_Scaffold_256-augustus-gene-0.43) or (maker_Scaffold_327-snap-gene-0.105)
   Note: No references. Homology model and subcellular prediction methods indicate that this reaction takes place in the cytoplasm. Gene matches with C. variabilis and C. reinhardtii. Reaction from C. reinhardtii.

123. betaine lipid synthase (3-amino-3-carboxypropyltransferase) (16:0/18:1(11Z))
   1,2-Diacyl-sn-glycerol (1-hexadecanoyl,2-(11Z)-octadecenoyl, 16:0/18:1(11Z)) + S-Adenosyl-L-methionine -> 5-Methylthioadenosine + diacylglycerolhomoserine (16:0/18:1(11Z)) + H+  (cytoplasm)
   Genes: augustus_masked_Scaffold_79-abinit-gene-0.2
   Note: No references. Homology model and subcellular prediction methods indicate that this reaction takes place in the cytoplasm. Gene match with C. variabilis. Reaction from C. reinhardtii.

124. betaine lipid synthase (trimethylase) (16:0/18:1(11Z))
   3 S-Adenosyl-L-methionine + diacylglycerolhomoserine (16:0/18:1(11Z)) -> 3 S-Adenosyl-L-homocysteine + diacylglyceryl-N,N,N-trimethylhomoserine (16:0/18:1(11Z)) + 3 H+  (cytoplasm)
   Genes: augustus_masked_Scaffold_79-abinit-gene-0.2
   Note: No references. Homology model and subcellular prediction methods indicate that this reaction takes place in the cytoplasm. Gene match with C. variabilis. Reaction from C. reinhardtii.

125. 1,2-diacyl-sn-glycerol acylhydrolase (16:0/18:1(11Z)), EC 3.1.1.3
   1,2-Diacyl-sn-glycerol (1-hexadecanoyl,2-(11Z)-octadecenoyl, 16:0/18:1(11Z)) + H2O -> H+ + 1-monoacylglycerol (16:0) + octadecenoate (18:1(11Z))  (cytoplasm)
   Genes: genemark_Scaffold_1035-abinit-gene-0.23
   Note: No references. Subcellular prediction methods and homology model indicate that this reaction takes place in the cytoplasm. Gene match with C. variabilis. Reaction from C. reinhardtii.

126. 1-acylglycerol acylhydrolase (16:0), EC 3.1.1.23
   H2O + 1-monoacylglycerol (16:0) -> Glycerol + H+ + Hexadecanoate (n-C16:0)  (cytoplasm)
   Genes: genemark_Scaffold_335-abinit-gene-0.8

127. long-chain acyl-CoA synthetase (18:1(11Z)), EC 6.2.1.3
   ATP + CoA + octadecenoate (18:1(11Z)) -> AMP + (11Z)-octadecenoyl-coa + Diphosphate  (cytoplasm)
   Genes: (genemark_Scaffold_2156-abinit-gene-0.5) or (maker_Scaffold_1111-augustus-gene-0.38) or (augustus_masked_Scaffold_1561-abinit-gene-0.1) or (maker_Scaffold_255-augustus-gene-0.122)
   Note: Nichols presents the lipid profile of Chlorella vulgaris, and this reaction must be present to achieve the lipid profile. Homology model, and subcellular prediction methods indicate that this reaction takes place in the cytoplasm. Gene matches with C. variabilis and C. subellipsoidea. Reaction from C. reinhardtii.

128. acyl-CoA: diacylglycerol acyltransferase (18:1(11Z)), EC 2.3.1.20
   1,2-Diacyl-sn-glycerol (1-hexadecanoyl,2-(9Z)-octadecenoyl, 16:0/18:1(9Z)) + (11Z)-octadecenoyl-coa -> CoA + Triacylglycerol (16:0/18:1(9Z)/18:1(11Z))  (cytoplasm)
   Genes: genemark_Scaffold_211-abinit-gene-0.14

129. triacylglycerol acylhydrolase (16:0/18:1(9Z)/18:1(11Z)), EC 3.1.1.3
   H2O + Triacylglycerol (16:0/18:1(9Z)/18:1(11Z)) -> 1,2-Diacyl-sn-glycerol (1-hexadecanoyl,2-(9Z)-octadecenoyl, 16:0/18:1(9Z)) + H+ + octadecenoate (18:1(11Z))  (cytoplasm)
   Genes: (maker_Scaffold_256-augustus-gene-0.43) or (maker_Scaffold_327-snap-gene-0.105)
   Note: No references. Homology model and subcellular prediction methods indicate that this reaction takes place in the cytoplasm. Gene matches with C. variabilis and C. reinhardtii. Reaction from C. reinhardtii.

130. acyl-CoA: diacylglycerol acyltransferase (16:0), EC 2.3.1.20
   1,2-Diacyl-sn-glycerol (1-hexadecanoyl,2-(9Z)-octadecenoyl, 16:0/18:1(9Z)) + Palmitoyl-CoA (n-C16:0CoA) -> CoA + Triacylglycerol (16:0/18:1(9Z)/16:0)  (cytoplasm)
   Genes: genemark_Scaffold_211-abinit-gene-0.14

131. triacylglycerol acylhydrolase (16:0/18:1(9Z)/16:0), EC 3.1.1.3
   H2O + Triacylglycerol (16:0/18:1(9Z)/16:0) -> 1,2-Diacyl-sn-glycerol (1-hexadecanoyl,2-(9Z)-octadecenoyl, 16:0/18:1(9Z)) + H+ + Hexadecanoate (n-C16:0)  (cytoplasm)
   Genes: (maker_Scaffold_256-augustus-gene-0.43) or (maker_Scaffold_327-snap-gene-0.105)
   Note: No references. Homology model and subcellular prediction methods indicate that this reaction takes place in the cytoplasm. Gene matches with C. variabilis and C. reinhardtii. Reaction from C. reinhardtii.

132. acyl-CoA: diacylglycerol acyltransferase (18:0), EC 2.3.1.20
   1,2-Diacyl-sn-glycerol (1-hexadecanoyl,2-(9Z)-octadecenoyl, 16:0/18:1(9Z)) + octadecanoyl-coa -> CoA + Triacylglycerol (16:0/18:1(9Z)/18:0)  (cytoplasm)
   Genes: genemark_Scaffold_211-abinit-gene-0.14

133. triacylglycerol acylhydrolase (16:0/18:1(9Z)/18:0), EC 3.1.1.3
   H2O + Triacylglycerol (16:0/18:1(9Z)/18:0) -> 1,2-Diacyl-sn-glycerol (1-hexadecanoyl,2-(9Z)-octadecenoyl, 16:0/18:1(9Z)) + H+ + octadecanoate (n-C18:0)  (cytoplasm)
   Genes: (maker_Scaffold_256-augustus-gene-0.43) or (maker_Scaffold_327-snap-gene-0.105)
   Note: No references. Homology model and subcellular prediction methods indicate that this reaction takes place in the cytoplasm. Gene matches with C. variabilis and C. reinhardtii. Reaction from C. reinhardtii.

134. acyl-CoA: diacylglycerol acyltransferase (18:1(9Z)), EC 2.3.1.20
   1,2-Diacyl-sn-glycerol (1-hexadecanoyl,2-(9Z)-octadecenoyl, 16:0/18:1(9Z)) + (9Z)-octadecenoyl-coa -> CoA + Triacylglycerol (16:0/18:1(9Z)/18:1(9Z))  (cytoplasm)
   Genes: genemark_Scaffold_211-abinit-gene-0.14
   Note: No references. Homology model indicates that this reaction takes place in the cytoplasm. Gene match with C. variabilis. Reaction from C. reinhardtii.

135. triacylglycerol acylhydrolase (16:0/18:1(9Z)/18:1(9Z)), EC 3.1.1.3
   H2O + Triacylglycerol (16:0/18:1(9Z)/18:1(9Z)) -> 1,2-Diacyl-sn-glycerol (1-hexadecanoyl,2-(9Z)-octadecenoyl, 16:0/18:1(9Z)) + H+ + octadecenoate (18:1(9Z))  (cytoplasm)
   Genes: (maker_Scaffold_256-augustus-gene-0.43) or (maker_Scaffold_327-snap-gene-0.105)
   Note: No references. Homology model and subcellular prediction methods indicate that this reaction takes place in the cytoplasm. Gene matches with C. variabilis and C. reinhardtii. Reaction from C. reinhardtii.

136. acyl-CoA: diacylglycerol acyltransferase (18:3(5Z,9Z,12Z)), EC 2.3.1.20
   1,2-Diacyl-sn-glycerol (1-hexadecanoyl,2-(9Z)-octadecenoyl, 16:0/18:1(9Z)) + pinolenyl-coa -> CoA + Triacylglycerol (16:0/18:1(9Z)/18:3(5Z,9Z,12Z))  (cytoplasm)
   Genes: genemark_Scaffold_211-abinit-gene-0.14

137. triacylglycerol acylhydrolase (16:0/18:1(9Z)/18:3(5Z,9Z,12Z)), EC 3.1.1.3
   H2O + Triacylglycerol (16:0/18:1(9Z)/18:3(5Z,9Z,12Z)) -> 1,2-Diacyl-sn-glycerol (1-hexadecanoyl,2-(9Z)-octadecenoyl, 16:0/18:1(9Z)) + H+ + pinolenic acid (18:3(5Z,9Z,12Z))  (cytoplasm)
   Genes: (maker_Scaffold_256-augustus-gene-0.43) or (maker_Scaffold_327-snap-gene-0.105)
   Note: No references. Homology model and subcellular prediction methods indicate that this reaction takes place in the cytoplasm. Gene matches with C. variabilis and C. reinhardtii. Reaction from C. reinhardtii.

138. acyl-CoA: diacylglycerol acyltransferase (18:4(5Z,9Z,12Z,15Z)), EC 2.3.1.20
   1,2-Diacyl-sn-glycerol (1-hexadecanoyl,2-(9Z)-octadecenoyl, 16:0/18:1(9Z)) + coniferonyl-coa -> CoA + Triacylglycerol (16:0/18:1(9Z)/18:4(5Z,9Z,12Z,15Z))  (cytoplasm)
   Genes: genemark_Scaffold_211-abinit-gene-0.14

139. triacylglycerol acylhydrolase (16:0/18:1(9Z)/18:4(5Z,9Z,12Z,15Z)), EC 3.1.1.3
   H2O + Triacylglycerol (16:0/18:1(9Z)/18:4(5Z,9Z,12Z,15Z)) -> 1,2-Diacyl-sn-glycerol (1-hexadecanoyl,2-(9Z)-octadecenoyl, 16:0/18:1(9Z)) + coniferonic acid (18:4(5Z,9Z,12Z,15Z))  (cytoplasm)
   Genes: (maker_Scaffold_256-augustus-gene-0.43) or (maker_Scaffold_327-snap-gene-0.105)
   Note: No references. Homology model and subcellular prediction methods indicate that this reaction takes place in the cytoplasm. Gene matches with C. variabilis and C. reinhardtii. Reaction from C. reinhardtii.

140. betaine lipid synthase (3-amino-3-carboxypropyltransferase) (16:0/18:1(9Z))
   1,2-Diacyl-sn-glycerol (1-hexadecanoyl,2-(9Z)-octadecenoyl, 16:0/18:1(9Z)) + S-Adenosyl-L-methionine -> 5-Methylthioadenosine + diacylglycerolhomoserine (16:0/18:1(9Z)) + H+  (cytoplasm)
   Genes: augustus_masked_Scaffold_79-abinit-gene-0.2
   Note: No references. Homology model and subcellular prediction methods indicate that this reaction takes place in the cytoplasm. Gene match with C. variabilis. Reaction from C. reinhardtii.

141. betaine lipid synthase (trimethylase) (16:0/18:1(9Z))
   3 S-Adenosyl-L-methionine + diacylglycerolhomoserine (16:0/18:1(9Z)) -> 3 S-Adenosyl-L-homocysteine + diacylglyceryl-N,N,N-trimethylhomoserine (16:0/18:1(9Z)) + 3 H+  (cytoplasm)
   Genes: augustus_masked_Scaffold_79-abinit-gene-0.2
   Note: No references. Homology model and subcellular prediction methods indicate that this reaction takes place in the cytoplasm. Gene match with C. variabilis. Reaction from C. reinhardtii.

142. oleate desaturase (16:0/18:2(9Z,12Z)), EC 1.14.19.-
   diacylglyceryl-N,N,N-trimethylhomoserine (16:0/18:1(9Z)) + 2 Reduced ferredoxin + 2 H+ + O2 -> diacylglyceryl-N,N,N-trimethylhomoserine (16:0/18:2(9Z,12Z)) + 2 Oxidized ferredoxin + 2 H2O  (cytoplasm)
   Genes: (maker_Scaffold_1346-augustus-gene-0.80) or (maker_Scaffold_89-augustus-gene-0.152)
   Note: Gurr et al. examine the role of oleate and linoleate desaturase in phospholipid synthesis in Chlorella vulgaris. Homology model indicates that this reaction takes place in the cytoplasm. Gene match with C. variabilis. Reaction from C. reinhardtii.

143. delta5 desaturase (16:0/18:3(5Z,9Z,12Z)), EC 1.14.19.-
   diacylglyceryl-N,N,N-trimethylhomoserine (16:0/18:2(9Z,12Z)) + 2 Reduced ferredoxin + 2 H+ + O2 -> diacylglyceryl-N,N,N-trimethylhomoserine (16:0/18:3(5Z,9Z,12Z)) + 2 Oxidized ferredoxin + 2 H2O  (cytoplasm)
   Genes: (maker_Scaffold_1346-augustus-gene-0.80) or (maker_Scaffold_89-augustus-gene-0.152)
   Note: Gurr et al. examine the role of oleate and linoleate desaturase in phospholipid synthesis in Chlorella vulgaris. Homology model indicates that this reaction takes place in the cytoplasm. Gene match with C. variabilis. Reaction from C. reinhardtii.

144. linoleate desaturase (16:0/18:4(5Z,9Z,12Z,15Z)), EC 1.14.19.-
   diacylglyceryl-N,N,N-trimethylhomoserine (16:0/18:3(5Z,9Z,12Z)) + 2 Reduced ferredoxin + 2 H+ + O2 -> diacylglyceryl-N,N,N-trimethylhomoserine (16:0/18:4(5Z,9Z,12Z,15Z)) + 2 Oxidized ferredoxin + 2 H2O  (cytoplasm)
   Genes: (maker_Scaffold_1346-augustus-gene-0.80) or (maker_Scaffold_89-augustus-gene-0.152)

145. 1,2-diacyl-sn-glycerol acylhydrolase (16:0/18:1(9Z)), EC 3.1.1.3
   1,2-Diacyl-sn-glycerol (1-hexadecanoyl,2-(9Z)-octadecenoyl, 16:0/18:1(9Z)) + H2O -> H+ + 1-monoacylglycerol (16:0) + octadecenoate (18:1(9Z))  (cytoplasm)
   Genes: genemark_Scaffold_1035-abinit-gene-0.23
   Note: No references. Subcellular prediction methods and homology model indicate that this reaction takes place in the cytoplasm. Gene match with C. variabilis. Reaction from C. reinhardtii.

146. long-chain acyl-CoA synthetase (18:1(9Z)), EC 6.2.1.3
   ATP + CoA + octadecenoate (18:1(9Z)) -> AMP + (9Z)-octadecenoyl-coa + Diphosphate  (cytoplasm)
   Genes: (genemark_Scaffold_2156-abinit-gene-0.5) or (maker_Scaffold_1111-augustus-gene-0.38) or (augustus_masked_Scaffold_1561-abinit-gene-0.1) or (maker_Scaffold_255-augustus-gene-0.122)
   Note: Nichols presents the lipid profile of Chlorella vulgaris, and this reaction must be present to achieve the lipid profile. Homology model, and subcellular prediction methods indicate that this reaction takes place in the cytoplasm. Gene matches with C. variabilis and C. subellipsoidea. Reaction from C. reinhardtii.

147. acyl-CoA: diacylglycerol acyltransferase (18:1(9Z)), EC 2.3.1.20
   1,2-Diacyl-sn-glycerol (1-octadecanoyl,2-(9Z)-octadecenoyl, 18:0/18:1(9Z)) + (9Z)-octadecenoyl-coa -> CoA + Triacylglycerol (18:0/18:1(9Z)/18:1(9Z))  (cytoplasm)
   Genes: genemark_Scaffold_211-abinit-gene-0.14
   Note: No references. Homology model indicates that this reaction takes place in the cytoplasm. Gene match with C. variabilis. Reaction from C. reinhardtii.

148. triacylglycerol acylhydrolase (18:0/18:1(9Z)/18:1(9Z)), EC 3.1.1.3
   H2O + Triacylglycerol (18:0/18:1(9Z)/18:1(9Z)) -> 1,2-Diacyl-sn-glycerol (1-octadecanoyl,2-(9Z)-octadecenoyl, 18:0/18:1(9Z)) + H+ + octadecenoate (18:1(9Z))  (cytoplasm)
   Genes: (maker_Scaffold_256-augustus-gene-0.43) or (maker_Scaffold_327-snap-gene-0.105)
   Note: No references. Homology model and subcellular prediction methods indicate that this reaction takes place in the cytoplasm. Gene matches with C. variabilis and C. reinhardtii. Reaction from C. reinhardtii.

149. acyl-CoA: diacylglycerol acyltransferase (16:0), EC 2.3.1.20
   1,2-Diacyl-sn-glycerol (1-octadecanoyl,2-(9Z)-octadecenoyl, 18:0/18:1(9Z)) + Palmitoyl-CoA (n-C16:0CoA) -> CoA + Triacylglycerol (18:0/18:1(9Z)/16:0)  (cytoplasm)
   Genes: genemark_Scaffold_211-abinit-gene-0.14

150. triacylglycerol acylhydrolase (18:0/18:1(9Z)/16:0), EC 3.1.1.3
   H2O + Triacylglycerol (18:0/18:1(9Z)/16:0) -> 1,2-Diacyl-sn-glycerol (1-octadecanoyl,2-(9Z)-octadecenoyl, 18:0/18:1(9Z)) + H+ + Hexadecanoate (n-C16:0)  (cytoplasm)
   Genes: (maker_Scaffold_256-augustus-gene-0.43) or (maker_Scaffold_327-snap-gene-0.105)
   Note: No references. Homology model and subcellular prediction methods indicate that this reaction takes place in the cytoplasm. Gene matches with C. variabilis and C. reinhardtii. Reaction from C. reinhardtii.

151. acyl-CoA: diacylglycerol acyltransferase (18:0), EC 2.3.1.20
   1,2-Diacyl-sn-glycerol (1-octadecanoyl,2-(9Z)-octadecenoyl, 18:0/18:1(9Z)) + octadecanoyl-coa -> CoA + Triacylglycerol (18:0/18:1(9Z)/18:0)  (cytoplasm)
   Genes: genemark_Scaffold_211-abinit-gene-0.14

152. triacylglycerol acylhydrolase (18:0/18:1(9Z)/18:0), EC 3.1.1.3
   H2O + Triacylglycerol (18:0/18:1(9Z)/18:0) -> 1,2-Diacyl-sn-glycerol (1-octadecanoyl,2-(9Z)-octadecenoyl, 18:0/18:1(9Z)) + H+ + octadecanoate (n-C18:0)  (cytoplasm)
   Genes: (maker_Scaffold_256-augustus-gene-0.43) or (maker_Scaffold_327-snap-gene-0.105)
   Note: No references. Homology model and subcellular prediction methods indicate that this reaction takes place in the cytoplasm. Gene matches with C. variabilis and C. reinhardtii. Reaction from C. reinhardtii.

153. acyl-CoA: diacylglycerol acyltransferase (18:1(11Z)), EC 2.3.1.20
   1,2-Diacyl-sn-glycerol (1-octadecanoyl,2-(9Z)-octadecenoyl, 18:0/18:1(9Z)) + (11Z)-octadecenoyl-coa -> CoA + Triacylglycerol (18:0/18:1(9Z)/18:1(11Z))  (cytoplasm)
   Genes: genemark_Scaffold_211-abinit-gene-0.14

154. triacylglycerol acylhydrolase (18:0/18:1(9Z)/18:1(11Z)), EC 3.1.1.3
   H2O + Triacylglycerol (18:0/18:1(9Z)/18:1(11Z)) -> 1,2-Diacyl-sn-glycerol (1-octadecanoyl,2-(9Z)-octadecenoyl, 18:0/18:1(9Z)) + H+ + octadecenoate (18:1(11Z))  (cytoplasm)
   Genes: (maker_Scaffold_256-augustus-gene-0.43) or (maker_Scaffold_327-snap-gene-0.105)
   Note: No references. Homology model and subcellular prediction methods indicate that this reaction takes place in the cytoplasm. Gene matches with C. variabilis and C. reinhardtii. Reaction from C. reinhardtii.

155. acyl-CoA: diacylglycerol acyltransferase (18:3(5Z,9Z,12Z)), EC 2.3.1.20
   1,2-Diacyl-sn-glycerol (1-octadecanoyl,2-(9Z)-octadecenoyl, 18:0/18:1(9Z)) + pinolenyl-coa -> CoA + Triacylglycerol (18:0/18:1(9Z)/18:3(5Z,9Z,12Z))  (cytoplasm)
   Genes: genemark_Scaffold_211-abinit-gene-0.14

156. triacylglycerol acylhydrolase (18:0/18:1(9Z)/18:3(5Z,9Z,12Z)), EC 3.1.1.3
   H2O + Triacylglycerol (18:0/18:1(9Z)/18:3(5Z,9Z,12Z)) -> 1,2-Diacyl-sn-glycerol (1-octadecanoyl,2-(9Z)-octadecenoyl, 18:0/18:1(9Z)) + H+ + pinolenic acid (18:3(5Z,9Z,12Z))  (cytoplasm)
   Genes: (maker_Scaffold_256-augustus-gene-0.43) or (maker_Scaffold_327-snap-gene-0.105)
   Note: No references. Homology model and subcellular prediction methods indicate that this reaction takes place in the cytoplasm. Gene matches with C. variabilis and C. reinhardtii. Reaction from C. reinhardtii.

157. acyl-CoA: diacylglycerol acyltransferase (18:4(5Z,9Z,12Z,15Z)), EC 2.3.1.20
   1,2-Diacyl-sn-glycerol (1-octadecanoyl,2-(9Z)-octadecenoyl, 18:0/18:1(9Z)) + coniferonyl-coa -> CoA + Triacylglycerol (18:0/18:1(9Z)/18:4(5Z,9Z,12Z,15Z))  (cytoplasm)
   Genes: genemark_Scaffold_211-abinit-gene-0.14

158. triacylglycerol acylhydrolase (18:0/18:1(9Z)/18:4(5Z,9Z,12Z,15Z)), EC 3.1.1.3
   H2O + Triacylglycerol (18:0/18:1(9Z)/18:4(5Z,9Z,12Z,15Z)) -> 1,2-Diacyl-sn-glycerol (1-octadecanoyl,2-(9Z)-octadecenoyl, 18:0/18:1(9Z)) + coniferonic acid (18:4(5Z,9Z,12Z,15Z))  (cytoplasm)
   Genes: (maker_Scaffold_256-augustus-gene-0.43) or (maker_Scaffold_327-snap-gene-0.105)
   Note: No references. Homology model and subcellular prediction methods indicate that this reaction takes place in the cytoplasm. Gene matches with C. variabilis and C. reinhardtii. Reaction from C. reinhardtii.

159. 1,2-diacyl-sn-glycerol acylhydrolase (18:0/18:1(9Z)), EC 3.1.1.3
   1,2-Diacyl-sn-glycerol (1-octadecanoyl,2-(9Z)-octadecenoyl, 18:0/18:1(9Z)) + H2O -> H+ + 1-monoacylglycerol (18:0) + octadecenoate (18:1(9Z))  (cytoplasm)
   Genes: genemark_Scaffold_1035-abinit-gene-0.23
   Note: No references. Subcellular prediction methods and homology model indicate that this reaction takes place in the cytoplasm. Gene match with C. variabilis. Reaction from C. reinhardtii.

160. 1-acylglycerol acylhydrolase (18:0), EC 3.1.1.23
   H2O + 1-monoacylglycerol (18:0) -> Glycerol + H+ + octadecanoate (n-C18:0)  (cytoplasm)
   Genes: genemark_Scaffold_335-abinit-gene-0.8

161. long-chain acyl-CoA synthetase (18:0), EC 6.2.1.3
   ATP + CoA + octadecanoate (n-C18:0) -> AMP + octadecanoyl-coa + Diphosphate  (cytoplasm)
   Genes: (genemark_Scaffold_2156-abinit-gene-0.5) or (maker_Scaffold_1111-augustus-gene-0.38) or (augustus_masked_Scaffold_1561-abinit-gene-0.1) or (maker_Scaffold_255-augustus-gene-0.122)
   Note: Nichols presents the lipid profile of Chlorella vulgaris, and this reaction must be present to achieve the lipid profile. Homology model, and subcellular prediction methods indicate that this reaction takes place in the cytoplasm. Gene matches with C. variabilis and C. subellipsoidea. Reaction from C. reinhardtii.

162. acyl-CoA: diacylglycerol acyltransferase (18:0), EC 2.3.1.20
   1,2-Diacyl-sn-glycerol (1,2-di-(11Z)-octadecenoyl, 18:1(11Z)/18:1(11Z)) + octadecanoyl-coa -> CoA + Triacylglycerol (18:1(11Z)/18:1(11Z)/18:0)  (cytoplasm)
   Genes: genemark_Scaffold_211-abinit-gene-0.14

163. triacylglycerol acylhydrolase (18:1(11Z)/18:1(11Z)/18:0), EC 3.1.1.3
   H2O + Triacylglycerol (18:1(11Z)/18:1(11Z)/18:0) -> 1,2-Diacyl-sn-glycerol (1,2-di-(11Z)-octadecenoyl, 18:1(11Z)/18:1(11Z)) + H+ + octadecanoate (n-C18:0)  (cytoplasm)
   Genes: (maker_Scaffold_256-augustus-gene-0.43) or (maker_Scaffold_327-snap-gene-0.105)
   Note: No references. Homology model and subcellular prediction methods indicate that this reaction takes place in the cytoplasm. Gene matches with C. variabilis and C. reinhardtii. Reaction from C. reinhardtii.

164. acyl-CoA: diacylglycerol acyltransferase (16:0), EC 2.3.1.20
   1,2-Diacyl-sn-glycerol (1,2-di-(11Z)-octadecenoyl, 18:1(11Z)/18:1(11Z)) + Palmitoyl-CoA (n-C16:0CoA) -> CoA + Triacylglycerol (18:1(11Z)/18:1(11Z)/16:0)  (cytoplasm)
   Genes: genemark_Scaffold_211-abinit-gene-0.14

165. triacylglycerol acylhydrolase (18:1(11Z)/18:1(11Z)/16:0), EC 3.1.1.3
   H2O + Triacylglycerol (18:1(11Z)/18:1(11Z)/16:0) -> 1,2-Diacyl-sn-glycerol (1,2-di-(11Z)-octadecenoyl, 18:1(11Z)/18:1(11Z)) + H+ + Hexadecanoate (n-C16:0)  (cytoplasm)
   Genes: (maker_Scaffold_256-augustus-gene-0.43) or (maker_Scaffold_327-snap-gene-0.105)
   Note: No references. Homology model and subcellular prediction methods indicate that this reaction takes place in the cytoplasm. Gene matches with C. variabilis and C. reinhardtii. Reaction from C. reinhardtii.

166. acyl-CoA: diacylglycerol acyltransferase (18:1(11Z)), EC 2.3.1.20
   1,2-Diacyl-sn-glycerol (1,2-di-(11Z)-octadecenoyl, 18:1(11Z)/18:1(11Z)) + (11Z)-octadecenoyl-coa -> CoA + Triacylglycerol (18:1(11Z)/18:1(11Z)/18:1(11Z))  (cytoplasm)
   Genes: genemark_Scaffold_211-abinit-gene-0.14

167. triacylglycerol acylhydrolase (18:1(11Z)/18:1(11Z)/18:1(11Z)), EC 3.1.1.3
   H2O + Triacylglycerol (18:1(11Z)/18:1(11Z)/18:1(11Z)) -> 1,2-Diacyl-sn-glycerol (1,2-di-(11Z)-octadecenoyl, 18:1(11Z)/18:1(11Z)) + H+ + octadecenoate (18:1(11Z))  (cytoplasm)
   Genes: (maker_Scaffold_256-augustus-gene-0.43) or (maker_Scaffold_327-snap-gene-0.105)
   Note: No references. Homology model and subcellular prediction methods indicate that this reaction takes place in the cytoplasm. Gene matches with C. variabilis and C. reinhardtii. Reaction from C. reinhardtii.

168. acyl-CoA: diacylglycerol acyltransferase (18:1(9Z)), EC 2.3.1.20
   1,2-Diacyl-sn-glycerol (1,2-di-(11Z)-octadecenoyl, 18:1(11Z)/18:1(11Z)) + (9Z)-octadecenoyl-coa -> CoA + Triacylglycerol (18:1(11Z)/18:1(11Z)/18:1(9Z))  (cytoplasm)
   Genes: genemark_Scaffold_211-abinit-gene-0.14
   Note: No references. Homology model indicates that this reaction takes place in the cytoplasm. Gene match with C. variabilis. Reaction from C. reinhardtii.

169. triacylglycerol acylhydrolase (18:1(11Z)/18:1(11Z)/18:1(9Z)), EC 3.1.1.3
   H2O + Triacylglycerol (18:1(11Z)/18:1(11Z)/18:1(9Z)) -> 1,2-Diacyl-sn-glycerol (1,2-di-(11Z)-octadecenoyl, 18:1(11Z)/18:1(11Z)) + H+ + octadecenoate (18:1(9Z))  (cytoplasm)
   Genes: (maker_Scaffold_256-augustus-gene-0.43) or (maker_Scaffold_327-snap-gene-0.105)
   Note: No references. Homology model and subcellular prediction methods indicate that this reaction takes place in the cytoplasm. Gene matches with C. variabilis and C. reinhardtii. Reaction from C. reinhardtii.

170. acyl-CoA: diacylglycerol acyltransferase (18:3(5Z,9Z,12Z)), EC 2.3.1.20
   1,2-Diacyl-sn-glycerol (1,2-di-(11Z)-octadecenoyl, 18:1(11Z)/18:1(11Z)) + pinolenyl-coa -> CoA + Triacylglycerol (18:1(11Z)/18:1(11Z)/18:3(5Z,9Z,12Z))  (cytoplasm)
   Genes: genemark_Scaffold_211-abinit-gene-0.14

171. triacylglycerol acylhydrolase (18:1(11Z)/18:1(11Z)/18:3(5Z,9Z,12Z)), EC 3.1.1.3
   H2O + Triacylglycerol (18:1(11Z)/18:1(11Z)/18:3(5Z,9Z,12Z)) -> 1,2-Diacyl-sn-glycerol (1,2-di-(11Z)-octadecenoyl, 18:1(11Z)/18:1(11Z)) + H+ + pinolenic acid (18:3(5Z,9Z,12Z))  (cytoplasm)
   Genes: (maker_Scaffold_256-augustus-gene-0.43) or (maker_Scaffold_327-snap-gene-0.105)
   Note: No references. Homology model and subcellular prediction methods indicate that this reaction takes place in the cytoplasm. Gene matches with C. variabilis and C. reinhardtii. Reaction from C. reinhardtii.

Subsystem: Glycerolipid metabolism